Phosphonate and phosphinate metabolism in Prevotella copri 1 (metagenomic species pangenome msp_0041)
Subsystem of Gut microbiome atlas model msp_0041, a genome-scale metabolic model of Prevotella copri 1 (metagenomic species pangenome msp_0041). It holds 4 reactions.
The model file names no subsystems; reactions are grouped by the subsystem or pathway that their identifiers have in BiGG, VMH, KEGG or MetaCyc, so a group may be only a fragment of its pathway.

- Phosphoenolpyruvate → H+ + 3-Phosphonopyruvate in the cytosol. Phosphoenolpyruvate 2,3-phosphonomutase (EC 5.4.2.9), no gene assigned.
- H+ + 3-Phosphonopyruvate → CO2 + Phosphonoacetaldehyde in the cytosol. 3-phosphonopyruvate carboxy-lyase (EC 4.1.1.82), no gene assigned.
- Pyruvate + Ciliatine ⇌ L-Alanine + Phosphonoacetaldehyde in the cytosol. (2-Aminoethyl)phosphonate:pyruvate aminotransferase (EC 2.6.1.37), no gene assigned.
- CTP + H+ + 2-Trimethylaminoethylphosphonate ⇌ PPi + CMP-2-trimethylaminoethylphosphonate in the cytosol. CTP:choline-phosphate cytidylyltransferase (EC 2.7.7.15), no gene assigned.